GCA_001729785.1 (dienerlab/2026_strain_course): fluoroacetate and fluorothreonine biosynthesis
Organism: an organism or community that the file does not name
12 reactions and 12 genes.

1. Adenosine:phosphate alpha-D-ribosyltransferase, EC 2.4.2.1
   Phosphate + Adenosine <=> Adenine + Ribose 1-phosphate  (cytosol)
   Genes: CP017183_1_3222 or CP017183_1_616

2. Deoxyadenosine:orthophosphate ribosyltransferase, EC 2.4.2.1
   Phosphate + Deoxyadenosine <=> Adenine + deoxyribose-1-phosphate  (cytosol)
   Genes: CP017183_1_3222 or CP017183_1_616

3. Deoxyguanosine:orthophosphate ribosyltransferase, EC 2.4.2.2, 2.4.2.4
   Phosphate + Deoxyguanosine <=> Guanine + deoxyribose-1-phosphate  (cytosol)
   Genes: CP017183_1_3222 or CP017183_1_614 or CP017183_1_616

4. guanosine:phosphate alpha-D-ribosyltransferase, EC 2.4.2.1
   Phosphate + Guanosine <=> Ribose 1-phosphate + Guanine  (cytosol)
   Genes: CP017183_1_3222 or CP017183_1_616

5. inosine:phosphate alpha-D-ribosyltransferase, EC 2.4.2.1
   Phosphate + Inosine <=> Ribose 1-phosphate + HYXN  (cytosol)
   Genes: CP017183_1_3222 or CP017183_1_616

6. Deoxyinosine:orthophosphate ribosyltransferase, EC 2.4.2.2, 2.4.2.4
   Phosphate + Deoxyinosine <=> HYXN + deoxyribose-1-phosphate  (cytosol)
   Genes: CP017183_1_3222 or CP017183_1_614 or CP017183_1_616

7. deoxyuridine:orthophosphate 2-deoxy-D-ribosyltransferase, EC 2.4.2.2, 2.4.2.4
   Phosphate + Deoxyuridine <=> Uracil + deoxyribose-1-phosphate  (cytosol)
   Genes: CP017183_1_3222 or CP017183_1_614 or CP017183_1_616

8. purine-nucleoside:phosphate ribosyltransferase, EC 2.4.2.1
   Phosphate + Nebularine <=> Ribose 1-phosphate + Purine  (cytosol)
   Genes: CP017183_1_3222 or CP017183_1_616

9. N-Ribosylnicotinamide:orthophosphate ribosyltransferase, EC 2.4.2.1
   Phosphate + N-Ribosylnicotinamide => H+ + Ribose 1-phosphate + Nicotinamide  (cytosol)
   Genes: CP017183_1_3222 or CP017183_1_616

10. Nicotinate D-ribonucleoside:orthophosphate ribosyltransferase, EC 2.4.2.1
   Phosphate + Nicotinate D-ribonucleoside => H+ + Ribose 1-phosphate + Niacin  (cytosol)
   Genes: CP017183_1_3222 or CP017183_1_616

11. Xanthosine:orthophosphate ribosyltransferase, EC 2.4.2.1
   Phosphate + Xanthosine => Ribose 1-phosphate + XAN  (cytosol)
   Genes: CP017183_1_3222 or CP017183_1_616

12. fluoroacetaldehyde:NAD+ oxidoreductase, EC 1.2.1.69
   H2O + NAD + Fluoroacetaldehyde <=> 2 H+ + NADH + HFA  (cytosol)
   Genes: CP017183_1_1105 or CP017183_1_2023 or CP017183_1_2067 or CP017183_1_2278 or CP017183_1_3573 or CP017183_1_3857 or CP017183_1_4143 or CP017183_1_558 or CP017183_1_582